Pathway: Microbial metabolism in diverse environments - Fusobacterium animalis 7_1
KEGG pathway fne01120
Organism: Fusobacterium animalis 7_1 (Prokaryotes > Bacteria > Fusobacteriota > Fusobacterium)
The steps and any description are KEGG's general ones. This genome's genes are matched to them by orthology.
Class: Pathway map

Phosphate acetyltransferase-acetate kinase pathway, acetyl-CoA => acetate (module M00579, complete in this genome):
1. Acetyl-CoA <=> Acetyl phosphate. Acetyl-CoA + Orthophosphate <=> CoA + Acetyl phosphate (R00230, EC 2.3.1.8). Catalysed by phosphate acetyltransferase: FSDG_00803; putative phosphotransacetylase: FSDG_02012.
2. Acetyl phosphate <=> Acetate. ATP + Acetate <=> ADP + Acetyl phosphate (R00315, EC 2.7.2.1). Catalysed by acetate kinase: FSDG_00804.

Reductive pentose phosphate cycle (Calvin cycle) (module M00165, partly present):
1. CO2 + D-Ribulose 1,5-bisphosphate <=> 3-Phospho-D-glycerate. Reaction R00024. No gene is listed for this step.
2. 3-Phospho-D-glycerate <=> 3-Phospho-D-glyceroyl phosphate. ATP + 3-Phospho-D-glycerate <=> ADP + 3-Phospho-D-glyceroyl phosphate (R01512, EC 2.7.2.3). Catalysed by phosphoglycerate kinase: FSDG_00694.
3. 3-Phospho-D-glyceroyl phosphate <=> D-Glyceraldehyde 3-phosphate. D-Glyceraldehyde 3-phosphate + Orthophosphate + NAD+ <=> 3-Phospho-D-glyceroyl phosphate + NADH + H+ (R01061, EC 1.2.1.12). Catalysed by glyceraldehyde 3-phosphate dehydrogenase (phosphorylating): FSDG_00693.
4. D-Glyceraldehyde 3-phosphate <=> Glycerone phosphate (R01015, EC 5.3.1.1). Catalysed by triosephosphate isomerase (TIM): FSDG_01353.
5. D-Glyceraldehyde 3-phosphate + Glycerone phosphate <=> D-Fructose 1,6-bisphosphate. D-Fructose 1,6-bisphosphate <=> Glycerone phosphate + D-Glyceraldehyde 3-phosphate (R01068, EC 4.1.2.13). Catalysed by fructose-bisphosphate aldolase, class I: FSDG_00042.
6. D-Fructose 1,6-bisphosphate <=> D-Fructose 6-phosphate. D-Fructose 1,6-bisphosphate + H2O <=> D-Fructose 6-phosphate + Orthophosphate (R00762, EC 3.1.3.11). Catalysed by fructose-1,6-bisphosphatase II: FSDG_00606; fructose-1,6-bisphosphatase III: FSDG_00404.
7. D-Fructose 6-phosphate + D-Glyceraldehyde 3-phosphate <=> D-Erythrose 4-phosphate + D-Xylulose 5-phosphate (R01067, EC 2.2.1.1). Catalysed by transketolase: FSDG_00019, FSDG_00020.
8. D-Erythrose 4-phosphate + Glycerone phosphate <=> Sedoheptulose 1,7-bisphosphate. Sedoheptulose 1,7-bisphosphate <=> Glycerone phosphate + D-Erythrose 4-phosphate (R01829, EC 4.1.2.13). Catalysed by fructose-bisphosphate aldolase, class I: FSDG_00042.
9. From the product of step 7: D-Erythrose 4-phosphate + D-Fructose 6-phosphate <=> Sedoheptulose 7-phosphate + D-Glyceraldehyde 3-phosphate. Reaction R08575. No gene is listed for this step.
10. From the product of step 8: Sedoheptulose 1,7-bisphosphate <=> Sedoheptulose 7-phosphate. Reaction R01845. No gene is listed for this step.
11. Sedoheptulose 7-phosphate + D-Glyceraldehyde 3-phosphate <=> D-Ribose 5-phosphate + D-Xylulose 5-phosphate (R01641, EC 2.2.1.1). Catalysed by transketolase: FSDG_00019, FSDG_00020.
12. D-Ribose 5-phosphate <=> D-Ribulose 5-phosphate (R01056, EC 5.3.1.6). Catalysed by ribose 5-phosphate isomerase B: FSDG_01957.
13. From the product of step 11: D-Xylulose 5-phosphate <=> D-Ribulose 5-phosphate. D-Ribulose 5-phosphate <=> D-Xylulose 5-phosphate (R01529, EC 5.1.3.1). Catalysed by ribulose-phosphate 3-epimerase: FSDG_00726.
14. D-Ribulose 5-phosphate <=> D-Ribulose 1,5-bisphosphate. Reaction R01523. No gene is listed for this step.

Pentose phosphate pathway (Pentose phosphate cycle) (module M00004, partly present):
1. beta-D-Glucose 6-phosphate <=> D-Glucono-1,5-lactone 6-phosphate. Reaction R02736 or R10907. No gene is listed for this step.
2. D-Glucono-1,5-lactone 6-phosphate <=> 6-Phospho-D-gluconate. D-Glucono-1,5-lactone 6-phosphate + H2O <=> 6-Phospho-D-gluconate (R02035, EC 3.1.1.31). Catalysed by 6-phosphogluconolactonase: FSDG_00809.
3. 6-Phospho-D-gluconate <=> D-Ribulose 5-phosphate. Reaction R01528 or R10221. No gene is listed for this step.
4. D-Ribulose 5-phosphate <=> D-Xylulose 5-phosphate. Reaction R01529 (FSDG_00726), as in step 13 of module M00165.
5. From the product of step 3: D-Ribulose 5-phosphate <=> D-Ribose 5-phosphate. Reaction R01056 (FSDG_01957), as in step 12 of module M00165.
6. D-Ribose 5-phosphate + D-Xylulose 5-phosphate <=> Sedoheptulose 7-phosphate + D-Glyceraldehyde 3-phosphate. Reaction R01641 (FSDG_00019, FSDG_00020), as in step 11 of module M00165.
7. Sedoheptulose 7-phosphate + D-Glyceraldehyde 3-phosphate <=> D-Erythrose 4-phosphate + D-Fructose 6-phosphate. Reaction R08575. No gene is listed for this step.
8. D-Erythrose 4-phosphate + D-Xylulose 5-phosphate <=> D-Fructose 6-phosphate + D-Glyceraldehyde 3-phosphate. Reaction R01067 (FSDG_00019, FSDG_00020), as in step 7 of module M00165.
9. D-Fructose 6-phosphate <=> alpha-D-Glucose 6-phosphate. alpha-D-Glucose 6-phosphate <=> D-Fructose 6-phosphate (R13199, EC 5.3.1.9). Catalysed by glucose-6-phosphate isomerase: FSDG_02153.
10. alpha-D-Glucose 6-phosphate <=> beta-D-Glucose 6-phosphate (R02739, EC 5.3.1.9). Catalysed by glucose-6-phosphate isomerase: FSDG_02153.

Further reactions:
* Acetyl-CoA <=> Malonyl-CoA. ATP + Acetyl-CoA + HCO3- <=> ADP + Orthophosphate + Malonyl-CoA (R00742, EC 6.4.1.2). Catalysed by acetyl-CoA carboxylase carboxyl transferase subunit alpha: FSDG_01783; acetyl-CoA carboxylase carboxyl transferase subunit beta: FSDG_01782.
* Acetoacetyl-CoA <=> Acetyl-CoA. 2 Acetyl-CoA <=> CoA + Acetoacetyl-CoA (R00238, EC 2.3.1.9). Catalysed by acetyl-CoA C-acetyltransferase: FSDG_01047.
* Acetaldehyde <=> Acetyl-CoA. Acetaldehyde + CoA + NAD+ <=> Acetyl-CoA + NADH + H+ (R00228, EC 1.2.1.10). Catalysed by acetaldehyde dehydrogenase (acetylating): FSDG_02309.
* Acetyl-CoA <=> Pyruvate. 2 Reduced ferredoxin + Acetyl-CoA + CO2 + 2 H+ <=> 2 Oxidized ferredoxin + Pyruvate + CoA (R01196, EC 1.2.7.1). Catalysed by pyruvate-ferredoxin/flavodoxin oxidoreductase: FSDG_00805, FSDG_01305.
* Acetyl-CoA <=> Pyruvate. Pyruvate + CoA + Oxidized flavodoxin <=> Acetyl-CoA + CO2 + Reduced flavodoxin (R10866, EC 1.2.8.1). Catalysed by pyruvate-ferredoxin/flavodoxin oxidoreductase: FSDG_00805, FSDG_01305.
* Pyruvate <=> Phosphoenolpyruvate. ATP + Pyruvate + Orthophosphate <=> AMP + Phosphoenolpyruvate + Diphosphate (R00206, EC 2.7.9.1). Catalysed by pyruvate, orthophosphate dikinase: FSDG_00403.
* (R)-3-Hydroxybutanoyl-CoA <=> Crotonoyl-CoA. (R)-3-Hydroxybutanoyl-CoA <=> Crotonoyl-CoA + H2O (R03027, EC 4.2.1.55). Catalysed by 3-hydroxybutyryl-CoA dehydratase: FSDG_00309.
* L-Glutamate <=> L-threo-3-Methylaspartate. L-threo-3-Methylaspartate <=> L-Glutamate (R00262, EC 5.4.99.1). Catalysed by methylaspartate mutase sigma subunit: FSDG_01988; methylaspartate mutase epsilon subunit: FSDG_01986.
* L-Lysine <=> D-Lysine (R00460, EC 5.1.1.10). Catalysed by amino-acid racemase: FSDG_01210.
* (3S)-3-Hydroxyadipyl-CoA <=> 3-Oxoadipyl-CoA. (3S)-3-Hydroxyadipyl-CoA + NAD+ <=> 3-Oxoadipyl-CoA + NADH + H+ (R06941, EC 1.1.1.157). Catalysed by 3-hydroxybutyryl-CoA dehydrogenase: FSDG_00445.
* Formate + Tetrahydrofolate <=> 10-Formyltetrahydrofolate. Tetrahydrofolate + Formate + ATP <=> ADP + Orthophosphate + 10-Formyltetrahydrofolate (R00943, EC 6.3.4.3). Catalysed by formate--tetrahydrofolate ligase: FSDG_02179.
* 10-Formyltetrahydrofolate <=> 5,10-Methenyltetrahydrofolate. 5,10-Methenyltetrahydrofolate + H2O <=> 10-Formyltetrahydrofolate + H+ (R01655, EC 3.5.4.9). Catalysed by methylenetetrahydrofolate dehydrogenase (NADP+) / methenyltetrahydrofolate cyclohydrolase: FSDG_01731.
* 5,10-Methenyltetrahydrofolate <=> 5,10-Methylenetetrahydrofolate. 5,10-Methylenetetrahydrofolate + NADP+ <=> 5,10-Methenyltetrahydrofolate + NADPH (R01220, EC 1.5.1.5). Catalysed by methylenetetrahydrofolate dehydrogenase (NADP+) / methenyltetrahydrofolate cyclohydrolase: FSDG_01731.
* 5,10-Methylenetetrahydrofolate <=> 5-Methyltetrahydrofolate. 5-Methyltetrahydrofolate + NAD+ <=> 5,10-Methylenetetrahydrofolate + NADH + H+ (R07168, EC 1.5.1.54). Catalysed by methylenetetrahydrofolate reductase (NADH): FSDG_02059.
* D-Fructose 6-phosphate <=> D-Fructose 1,6-bisphosphate. ATP + D-Fructose 6-phosphate <=> ADP + D-Fructose 1,6-bisphosphate (R00756, EC 2.7.1.11). Catalysed by 6-phosphofructokinase 1: FSDG_01784.
* Oxaloacetate <=> Phosphoenolpyruvate. ATP + Oxaloacetate <=> ADP + Phosphoenolpyruvate + CO2 (R00341, EC 4.1.1.49). Catalysed by phosphoenolpyruvate carboxykinase (ATP): FSDG_00811.
* Acetaldehyde <=> Acetate. Acetaldehyde + NAD+ + H2O <=> Acetate + NADH + H+ (R00710, EC 1.2.1.3). Catalysed by aldehyde dehydrogenase (NAD+): FSDG_01109.
* Pyruvate <=> Phosphoenolpyruvate. ATP + Pyruvate <=> ADP + Phosphoenolpyruvate (R00200, EC 2.7.1.40). Catalysed by pyruvate kinase: FSDG_01440.
* Pyruvate <=> Acetyl-CoA. Acetyl-CoA + Formate <=> CoA + Pyruvate (R00212, EC 2.3.1.54). Catalysed by formate C-acetyltransferase: FSDG_02512.
* (S)-3-Hydroxybutanoyl-CoA <=> Acetoacetyl-CoA. (S)-3-Hydroxybutanoyl-CoA + NADP+ <=> Acetoacetyl-CoA + NADPH + H+ (R01976, EC 1.1.1.157). Catalysed by 3-hydroxybutyryl-CoA dehydrogenase: FSDG_00445.
* L-Glutamate <=> 2-Oxoglutarate. L-Glutamate + NAD+ + H2O <=> 2-Oxoglutarate + Ammonia + NADH + H+ (R00243, EC 1.4.1.2). Catalysed by glutamate dehydrogenase: FSDG_01053.
* L-Glutamate <=> 4-Aminobutanoate. L-Glutamate <=> 4-Aminobutanoate + CO2 (R00261, EC 4.1.1.15). Catalysed by glutamate decarboxylase: FSDG_00460.
* L-Glutamate <=> L-Glutamyl-tRNA(Glu). tRNA(Glu) + L-Glutamate + ATP <=> L-Glutamyl-tRNA(Glu) + Diphosphate + AMP (R05578, EC 6.1.1.17). Catalysed by glutamyl-tRNA synthetase: FSDG_01778.
* L-Glutamyl-tRNA(Glu) <=> (S)-4-Amino-5-oxopentanoate. L-Glutamyl-tRNA(Glu) + NADPH + H+ <=> (S)-4-Amino-5-oxopentanoate + tRNA(Glu) + NADP+ (R04109, EC 1.2.1.70). Catalysed by glutamyl-tRNA reductase: FSDG_00691.
* (S)-4-Amino-5-oxopentanoate <=> 5-Aminolevulinate. 5-Aminolevulinate <=> (S)-4-Amino-5-oxopentanoate (R02272, EC 5.4.3.8). Catalysed by glutamate-1-semialdehyde 2,1-aminomutase: FSDG_01009.
* 5-Aminolevulinate <=> Porphobilinogen. 2 5-Aminolevulinate <=> Porphobilinogen + 2 H2O (R00036, EC 4.2.1.24). Catalysed by porphobilinogen synthase: FSDG_01103.
* Porphobilinogen <=> Hydroxymethylbilane. 4 Porphobilinogen + H2O <=> Hydroxymethylbilane + 4 Ammonia (R00084, EC 2.5.1.61). Catalysed by hydroxymethylbilane synthase: FSDG_00690.
* Hydroxymethylbilane <=> Uroporphyrinogen III. Hydroxymethylbilane <=> Uroporphyrinogen III + H2O (R03165, EC 4.2.1.75). Catalysed by uroporphyrinogen III methyltransferase / synthase: FSDG_00689.
* Uroporphyrinogen III <=> Precorrin 2. 2 S-Adenosyl-L-methionine + Uroporphyrinogen III <=> 2 S-Adenosyl-L-homocysteine + Precorrin 2 (R03194, EC 2.1.1.107). Catalysed by uroporphyrinogen III methyltransferase / synthase: FSDG_00689.
* D-Ribose 5-phosphate <=> 5-Phospho-alpha-D-ribose 1-diphosphate. ATP + D-Ribose 5-phosphate <=> AMP + 5-Phospho-alpha-D-ribose 1-diphosphate (R01049, EC 2.7.6.1). Catalysed by ribose-phosphate pyrophosphokinase: FSDG_01519.
* L-Lysine <=> N6-Hydroxy-L-lysine. L-Lysine + Oxygen + NADPH + H+ <=> N6-Hydroxy-L-lysine + NADP+ + H2O (R00448, EC 1.14.13.59). Catalysed by lysine N6-hydroxylase: FSDG_01143.
* Glutaconyl-1-CoA <=> Crotonoyl-CoA. Glutaconyl-1-CoA <=> Crotonoyl-CoA + CO2 (R03028, EC 7.2.4.5). Catalysed by glutaconyl-CoA decarboxylase subunit alpha: FSDG_02107; carboxybiotin decarboxylase: FSDG_02104; glutaconyl-CoA/methylmalonyl-CoA decarboxylase subunit gamma: FSDG_02103; glutaconyl-CoA/methylmalonyl-CoA decarboxylase subunit delta: FSDG_02102.
* Hydrogen sulfide + O-Acetyl-L-serine <=> Acetate + L-Cysteine. O-Acetyl-L-serine + Hydrogen sulfide <=> L-Cysteine + Acetate (R00897, EC 2.5.1.47). Catalysed by cysteine synthase: FSDG_00241, FSDG_00907.
* 2-Phospho-D-glycerate <=> 3-Phospho-D-glycerate (R01518, EC 5.4.2.11). Catalysed by 2,3-bisphosphoglycerate-dependent phosphoglycerate mutase: FSDG_00319.
* alpha-D-Glucose 6-phosphate <=> beta-D-Fructose 6-phosphate (R02740, EC 5.3.1.9). Catalysed by glucose-6-phosphate isomerase: FSDG_02153.
* Ammonia <=> L-Glutamine. ATP + L-Glutamate + Ammonia <=> ADP + Orthophosphate + L-Glutamine (R00253, EC 6.3.1.2). Catalysed by glutamine synthetase: FSDG_00184.
* Acrylic acid <=> Propenoyl-CoA. Acetyl-CoA + Acrylic acid <=> Acetate + Propenoyl-CoA (R05509, EC 2.8.3.12). Catalysed by glutaconate CoA-transferase, subunit A: FSDG_02105.
* 3'-Phosphoadenylyl sulfate <=> Adenylyl sulfate. 3'-Phosphoadenylyl sulfate + H2O <=> Adenylyl sulfate + Orthophosphate (R00508, EC 3.1.3.7). Catalysed by bifunctional oligoribonuclease and PAP phosphatase NrnA: FSDG_00452.
* Hydrogen sulfide <=> Sulfur. Hydrogen sulfide + NAD+ <=> Sulfur + NADH + H+ (R10419, EC 1.8.1.18). Catalysed by CoA-dependent NAD(P)H sulfur oxidoreductase: FSDG_00872.
* Hydrogen sulfide <=> Sulfur. Hydrogen sulfide + NADP+ <=> Sulfur + NADPH + H+ (R10438, EC 1.8.1.18). Catalysed by CoA-dependent NAD(P)H sulfur oxidoreductase: FSDG_00872.
* D-Glucose 1-phosphate <=> UDP-glucose. UTP + D-Glucose 1-phosphate <=> Diphosphate + UDP-glucose (R00289, EC 2.7.7.9). Catalysed by UTP--glucose-1-phosphate uridylyltransferase: FSDG_00198.
* (R)-Lactate <=> Pyruvate. (R)-Lactate + NAD+ <=> Pyruvate + NADH + H+ (R00704, EC 1.1.1.28). Catalysed by D-lactate dehydrogenase: FSDG_01035.
* D-Fructose 1-phosphate <=> Glycerone phosphate. D-Fructose 1-phosphate <=> Glycerone phosphate + D-Glyceraldehyde (R02568, EC 4.1.2.13). Catalysed by fructose-bisphosphate aldolase, class I: FSDG_00042.
* alpha-D-Glucose <=> beta-D-Glucose (R01602, EC 5.1.3.3). Catalysed by aldose 1-epimerase: FSDG_01859.
* beta-D-Glucose <=> beta-D-Glucose 6-phosphate. ATP + beta-D-Glucose <=> ADP + beta-D-Glucose 6-phosphate (R01600, EC 2.7.1.2). Catalysed by glucokinase: FSDG_00826.
* alpha-D-Glucose <=> alpha-D-Glucose 6-phosphate. ATP + alpha-D-Glucose <=> ADP + alpha-D-Glucose 6-phosphate (R01786, EC 2.7.1.2). Catalysed by glucokinase: FSDG_00826.
* D-Glucose 1-phosphate <=> alpha-D-Glucose 6-phosphate (R00959, EC 5.4.2.2). Catalysed by phosphoglucomutase: FSDG_00989.
* Butanal <=> Butanoyl-CoA. Butanal + CoA + NAD+ <=> Butanoyl-CoA + NADH + H+ (R01172, EC 1.2.1.10). Catalysed by acetaldehyde dehydrogenase (acetylating): FSDG_02309.
* Butanoyl-CoA <=> Crotonoyl-CoA. Butanoyl-CoA + FAD <=> FADH2 + Crotonoyl-CoA (R01175, EC 1.3.8.1). Catalysed by butyryl-CoA dehydrogenase: FSDG_00392.
* L-Homoserine <=> O-Phospho-L-homoserine. ATP + L-Homoserine <=> ADP + O-Phospho-L-homoserine (R01771, EC 2.7.1.39). Catalysed by homoserine kinase type II: FSDG_00541.
* L-Threonine <=> Glycine. L-Threonine <=> Glycine + Acetaldehyde (R00751, EC 4.1.2.48). Catalysed by threonine aldolase: FSDG_00928.
* L-Homoserine <=> L-Aspartate 4-semialdehyde. L-Homoserine + NAD+ <=> L-Aspartate 4-semialdehyde + NADH + H+ (R01773, EC 1.1.1.3). Catalysed by homoserine dehydrogenase: FSDG_00330.
* L-Homoserine <=> L-Aspartate 4-semialdehyde. L-Homoserine + NADP+ <=> L-Aspartate 4-semialdehyde + NADPH + H+ (R01775, EC 1.1.1.3). Catalysed by homoserine dehydrogenase: FSDG_00330.
* (S)-Lactate <=> Pyruvate. (S)-Lactate + NAD+ <=> Pyruvate + NADH + H+ (R00703, EC 1.1.1.27). Catalysed by L-lactate dehydrogenase: FSDG_00831.
* (S)-Lactate <=> (S)-Malate. (S)-Malate <=> (S)-Lactate + CO2 (R11074, EC 4.1.1.101). Catalysed by malolactic enzyme: FSDG_00236.
* N-Succinyl-LL-2,6-diaminoheptanedioate <=> LL-2,6-Diaminoheptanedioate. N-Succinyl-LL-2,6-diaminoheptanedioate + H2O <=> Succinate + LL-2,6-Diaminoheptanedioate (R02734, EC 3.5.1.18). Catalysed by succinyl-diaminopimelate desuccinylase: FSDG_00038.
* D-Fructose <=> D-Fructose 1-phosphate. Protein N(pi)-phospho-L-histidine + D-Fructose <=> Protein histidine + D-Fructose 1-phosphate (R03232, EC 2.7.1.202). Catalysed by fructose PTS system EIIBC or EIIC component: FSDG_01232.
* D-Allose 6-phosphate <=> D-Allulose 6-phosphate (R09030, EC 5.3.1.6). Catalysed by ribose 5-phosphate isomerase B: FSDG_01957.
* Chloroacetaldehyde <=> Chloroacetic acid. Chloroacetaldehyde + NAD+ + H2O <=> Chloroacetic acid + NADH + H+ (R05286, EC 1.2.1.3). Catalysed by aldehyde dehydrogenase (NAD+): FSDG_01109.
* trans-3-Chloroallyl aldehyde <=> trans-3-Chloroacrylic acid. trans-3-Chloroallyl aldehyde + H2O <=> trans-3-Chloroacrylic acid + 2 H+ (R05237, EC 1.2.1.3). Catalysed by aldehyde dehydrogenase (NAD+): FSDG_01109.
* cis-3-Chloroallyl aldehyde <=> cis-3-Chloroacrylic acid. cis-3-Chloroallyl aldehyde + H2O <=> cis-3-Chloroacrylic acid + 2 H+ (R05238, EC 1.2.1.3). Catalysed by aldehyde dehydrogenase (NAD+): FSDG_01109.
* Lactoyl-CoA <=> (S)-Lactate. Lactoyl-CoA + Acetate <=> (S)-Lactate + Acetyl-CoA (R05508, EC 2.8.3.1). Catalysed by propionate CoA-transferase: FSDG_00307.

Modules complete in this genome:
* Phosphate acetyltransferase-acetate kinase pathway, acetyl-CoA => acetate (M00579)
* Sulfur reduction, sulfur => sulfide (M00986)

Related pathways:
* Glycolysis / Gluconeogenesis; Citrate cycle (TCA cycle); Pentose phosphate pathway; Pentose and glucuronate interconversions; Fructose and mannose metabolism; Purine metabolism; Glycine, serine and threonine metabolism; Lysine biosynthesis; Lysine degradation; Tyrosine metabolism; Phenylalanine metabolism; Benzoate degradation; Pyruvate metabolism; Chloroalkane and chloroalkene degradation; Glyoxylate and dicarboxylate metabolism; Styrene degradation; Methane metabolism; Carbon fixation by Calvin cycle; Other carbon fixation pathways; Vitamin B6 metabolism; Nicotinate and nicotinamide metabolism; Nitrogen metabolism; Sulfur metabolism
